Arginine and proline metabolism in Gemella haemolysans ATCC 10379
Subsystem of AGORA2 Gemella haemolysans ATCC 10379, a genome-scale metabolic model of Gemella haemolysans ATCC 10379, version 2.01. It holds 8 reactions and 5 genes.
Reactions are grouped by the subsystem they have in other AGORA2 strains.

- 1-Pyrroline-4-hydroxy-2-carboxylate + H2O + H+ ⇌ 2,5-Dioxopentanoate + Ammonium in the cytoplasm. 1-Pyrroline-4-hydroxy-2-carboxylate aminohydrolase (decyclizing) (EC 3.5.4.22), encoded by g.2189.peg.1135. MetaNetX MNXR93752.
- N(2)-acetyl-L-ornithine + Carbamoyl phosphate → N-Acetyl-L-citrulline + phosphate in the cytoplasm. N-acetylornithine carbamoyltransferase (EC 2.1.3.9), encoded by g.2189.peg.593. MetaNetX MNXR8742.
- 2-Oxoglutarate + erythro-4-hydroxy-L-glutamate(1-) → 4-hydroxy-2-oxoglutarate(2-) + L-glutamate in the cytoplasm. L-Erythro-4-Hydroxyglutamate:2-Oxoglutarate Aminotransferase (EC 2.6.1.1), encoded by g.2189.peg.541. MetaNetX MNXR33771.
- gamma-glutamyl-gamma-butyraldehyde + H2O + NADP+ ⇌ gamma-glutamyl-gamma aminobutyric acid + 2 H+ + NADPH in the cytoplasm. gamma-glutamyl-gamma aminobutyric acid dehydrogenase (EC 1.2.1.-), encoded by g.2189.peg.362. MetaNetX MNXR2598.
- gamma-glutamyl-gamma-butyraldehyde + H2O + NAD+ ⇌ gamma-glutamyl-gamma aminobutyric acid + 2 H+ + NADH in the cytoplasm. Gamma-glutamyl-gamma aminobutyric acid dehydrogenase, NAD (EC 1.2.1.-), encoded by g.2189.peg.362. MetaNetX MNXR85589.
- 5-Methylthioadenosine + H2O → 5-Methylthio-D-ribose + Adenine in the cytoplasm. methylthioadenosine nucleosidase (EC 3.2.2.16), encoded by g.2189.peg.1574 and g.2189.peg.1574. MetaNetX MNXR3638.
- H2O + N-succinyl-L-citrulline → L-citrulline + H+ + Succinate in the cytoplasm. N-succinyl-L-citrulline desuccinylase (spontaneous), no gene assigned.
- Ornithine + Succinate → H2O + N2-Succinyl-L-ornithine in the cytoplasm. putative succinylornthine synthesis (hypothetical reaction), no gene assigned.

Genes: g.2189.peg.1135, g.2189.peg.593, g.2189.peg.541, g.2189.peg.362, g.2189.peg.1574